EMBL GEMs Bacillus licheniformis DSM 13 ATCC 14580 ATCC 14580 DSM 13: Pentose phosphate pathway
Organism: Bacillus licheniformis DSM 13 ATCC 14580 ATCC 14580 DSM 13
10 reactions and 14 genes.
The model file names no subsystems; reactions are grouped by the subsystem or pathway that their identifiers have in BiGG, VMH, KEGG or MetaCyc, so a group may be only a fragment of its pathway.

1. 2-dehydro-3-deoxy-phosphogluconate aldolase, EC 4.1.2.55
   2-Dehydro-3-deoxy-D-gluconate 6-phosphate => Glyceraldehyde 3-phosphate + Pyruvate  (cytosol)
   Genes: SR852_RS05855 [WP_003185799_1] or SR852_RS04645 [WP_003186263_1]

2. Transaldolase, EC 2.2.1.2
   Glyceraldehyde 3-phosphate + Sedoheptulose 7-phosphate <=> D-Erythrose 4-phosphate + D-Fructose 6-phosphate  (cytosol)
   Genes: fsa [WP_003186060_1] or SR852_RS05675 [WP_011198375_1]

3. Transketolase, EC 2.2.1.1
   D-Erythrose 4-phosphate + D-Xylulose 5-phosphate <=> D-Fructose 6-phosphate + Glyceraldehyde 3-phosphate  (cytosol)
   Genes: tkt [WP_009328229_1] or (SR852_RS00585 [WP_003179009_1] and SR852_RS00590 [WP_011197555_1])

4. Transketolase, EC 2.2.1.1
   Alpha-D-Ribose 5-phosphate + D-Xylulose 5-phosphate <=> Glyceraldehyde 3-phosphate + Sedoheptulose 7-phosphate  (cytosol)
   Genes: tkt [WP_009328229_1] or (SR852_RS00585 [WP_003179009_1] and SR852_RS00590 [WP_011197555_1])

5. Glucose 6-phosphate dehydrogenase, EC 1.1.1.49
   D-Glucose 6-phosphate + NADP+ <=> 6-phospho-D-glucono-1,5-lactone + H+ + NADPH  (cytosol)
   Genes: zwf [WP_031314657_1]

6. 6-phosphogluconolactonase, EC 3.1.1.31
   6-phospho-D-glucono-1,5-lactone + H2O => 6-Phospho-D-gluconate + H+  (cytosol)
   Genes: SR852_RS04290 [WP_009329868_1]

7. Phosphogluconate dehydrogenase, EC 1.1.1.44
   6-Phospho-D-gluconate + NADP+ => CO2 + NADPH + D-Ribulose 5-phosphate  (cytosol)
   Genes: gnd [WP_003177908_1] or gndA [WP_003183299_1]

8. Ribulose 5-phosphate 3-epimerase, EC 5.1.3.1
   D-Ribulose 5-phosphate <=> D-Xylulose 5-phosphate  (cytosol)
   Genes: rpe [WP_003181681_1]

9. Ribose-5-phosphate isomerase, EC 5.3.1.6
   Alpha-D-Ribose 5-phosphate <=> D-Ribulose 5-phosphate  (cytosol)
   Genes: rpiB [WP_003186021_1]

10. Glucose 6 phosphate isomerase, EC 5.3.1.9
   D-Glucose 6-phosphate <=> Beta D glucose 6 phosphate  (cytosol)
   Genes: SR852_RS08345 [WP_003184785_1]